Andres (Talon-Jost/SynCom): L-aspartate degradation I
Organism: an organism or community that the file does not name
7 reactions and 6 genes.

1. L-Aspartate:2-oxoglutarate aminotransferase, EC 2.6.1.1
   2-Oxoglutarate + L-Aspartate <=> L-Glutamate + Oxaloacetate  (cytosol)
   Genes: gnl_DSMZ_unitig_0_quiver_consensus_1770582_1769404 or gnl_DSMZ_unitig_0_quiver_consensus_2192522_2191335 or gnl_DSMZ_unitig_0_quiver_consensus_2870166_2871335 or gnl_DSMZ_unitig_0_quiver_consensus_5785634_5786785

2. L-Phenylalanine:2-oxoglutarate aminotransferase, EC 2.6.1.57
   2-Oxoglutarate + L-Phenylalanine <=> L-Glutamate + Phenylpyruvate  (cytosol)
   Genes: gnl_DSMZ_unitig_0_quiver_consensus_1770582_1769404 or gnl_DSMZ_unitig_0_quiver_consensus_2192522_2191335 or gnl_DSMZ_unitig_0_quiver_consensus_2870166_2871335 or gnl_DSMZ_unitig_0_quiver_consensus_5785634_5786785

3. L-Tyrosine:2-oxoglutarate aminotransferase, EC 2.6.1.57
   2-Oxoglutarate + L-Tyrosine <=> L-Glutamate + p-hydroxyphenylpyruvate  (cytosol)
   Genes: gnl_DSMZ_unitig_0_quiver_consensus_1770582_1769404 or gnl_DSMZ_unitig_0_quiver_consensus_2192522_2191335 or gnl_DSMZ_unitig_0_quiver_consensus_2870166_2871335 or gnl_DSMZ_unitig_0_quiver_consensus_5785634_5786785

4. L-Cysteine:2-oxoglutarate aminotransferase, EC 2.6.1.1
   2-Oxoglutarate + L-Cysteine <=> L-Glutamate + Mercaptopyruvate  (cytosol)
   Genes: gnl_DSMZ_unitig_0_quiver_consensus_1770582_1769404 or gnl_DSMZ_unitig_0_quiver_consensus_2192522_2191335 or gnl_DSMZ_unitig_0_quiver_consensus_2870166_2871335 or gnl_DSMZ_unitig_0_quiver_consensus_5785634_5786785

5. L-Cysteate:2-oxoglutarate aminotransferase, EC 2.6.1.1
   2-Oxoglutarate + L-Cysteate <=> L-Glutamate + 3-Sulfopyruvate  (cytosol)
   Genes: gnl_DSMZ_unitig_0_quiver_consensus_1770582_1769404 or gnl_DSMZ_unitig_0_quiver_consensus_2192522_2191335 or gnl_DSMZ_unitig_0_quiver_consensus_2870166_2871335 or gnl_DSMZ_unitig_0_quiver_consensus_5785634_5786785

6. 3-Sulfino-L-alanine:2-oxoglutarate aminotransferase, EC 2.6.1.1
   2-Oxoglutarate + 3-Sulfinoalanine <=> L-Glutamate + 3-Sulfinopyruvate  (cytosol)
   Genes: gnl_DSMZ_unitig_0_quiver_consensus_1770582_1769404 or gnl_DSMZ_unitig_0_quiver_consensus_2192522_2191335 or gnl_DSMZ_unitig_0_quiver_consensus_2870166_2871335 or gnl_DSMZ_unitig_0_quiver_consensus_5785634_5786785

7. L-erythro-4-Hydroxyglutamate:2-oxoglutarate aminotransferase, EC 2.6.1.23
   2-Oxoglutarate + (2S,4R)-2-amino-4-hydroxypentanedioate <=> L-Glutamate + (2R)-2-hydroxy-4-oxopentanedioate  (cytosol)
   Genes: gnl_DSMZ_unitig_0_quiver_consensus_1770582_1769404 or gnl_DSMZ_unitig_0_quiver_consensus_2192522_2191335 or gnl_DSMZ_unitig_0_quiver_consensus_2870166_2871335 or gnl_DSMZ_unitig_0_quiver_consensus_3934321_3935082 or gnl_DSMZ_unitig_0_quiver_consensus_5348134_5348883 or gnl_DSMZ_unitig_0_quiver_consensus_5785634_5786785

Genes: gnl_DSMZ_unitig_0_quiver_consensus_1770582_1769404, gnl_DSMZ_unitig_0_quiver_consensus_2192522_2191335, gnl_DSMZ_unitig_0_quiver_consensus_2870166_2871335, gnl_DSMZ_unitig_0_quiver_consensus_5785634_5786785, gnl_DSMZ_unitig_0_quiver_consensus_3934321_3935082, gnl_DSMZ_unitig_0_quiver_consensus_5348134_5348883